AGORA2 Escherichia coli O104 H4 str Ec11 9990: Squalene and cholesterol synthesis
Organism: Escherichia coli O104 H4 str Ec11 9990
4 reactions and 9 genes.

1. Diphosphomevalonate Decarboxylase, Cytosol (DPMVDc)
   (R)-5-Diphosphomevalonate + ATP => ADP + CO2 + Isopentenyl diphosphate + phosphate  (cytosol)
   Genes: WP_000137662.1

2. Isopentenyl-Diphosphate D-Isomerase (IPDDI), EC 5.3.3.2
   Isopentenyl diphosphate <=> Dimethylallyl diphosphate  (cytosol)
   Genes: WP_001192813.1 or WP_001387337.1 or AK816_RS27225 or AK816_RS10775

3. (2E,6E)-farnesyl-diphosphate diphosphate-lyase(alpha-farnesene-forming) (FDPDPL)
   Farnesyl diphosphate <=> alpha-Farnesene + Diphosphate  (cytosol)
   Genes: AK816_RS07850 or WP_000918470.1

4. Mevalonate Kinase (ATP) Cytosol (MEVK1c)
   ATP + (R)-mevalonate => (R)-5-phosphonatomevalonate(3-) + ADP + H+  (cytosol)
   Genes: WP_001219342.1 or AK816_RS08120

Genes: WP_000137662.1, AK816_RS07850, WP_000918470.1, WP_001192813.1, WP_001387337.1, AK816_RS27225, AK816_RS10775, WP_001219342.1, AK816_RS08120